MetaCyc:pyrimidine ribonucleotides interconversion in Arabidopsis thaliana
Subsystem of Model Exported from COBRA Toolbox (emilpaulitz/PCM), a genome-scale metabolic model of Arabidopsis thaliana. It holds 4 reactions and 6 genes.

- Adenosine 5-triphosphate + Uridine 5-phosphate <=> Adenosine 5-diphosphate + Uridine diphosphate in the chloroplast. ATP:UMP phosphotransferase (EC 2.7.4.14, 2.7.4.22), encoded by AT3G18680 [At3g18680]. Rhea 24400, 24401; KEGG R00158; MetaNetX MNXR188974.
- Adenosine 5-triphosphate + Cytidine 5-monophosphate <=> Adenosine 5-diphosphate + CDP in the chloroplast. ATP:CMP phosphotransferase (EC 2.7.4.14, 2.7.4.25), encoded by A0A699GDF5. Rhea 11600, 11601; KEGG R00512; MetaNetX MNXR190870. Imported from aragem model, gpr from Uniprot
- Adenosine 5-triphosphate + CDP => Adenosine 5-diphosphate + Cytidine triphosphate in the chloroplast. ATP:CDP phosphotransferase (EC 2.7.4.6), encoded by LOC103712527 or LOC103714470 or lcl_NC_052398.1_prot_XP_008797299.3_1545 or lcl_NC_052402.1_prot_XP_026663227.1_945. Rhea 25237, 25238; KEGG R00570; MetaNetX MNXR188503.
- Adenosine 5-triphosphate + Uridine diphosphate => Adenosine 5-diphosphate + Uridine triphosphate in the chloroplast. ATP:UDP phosphotransferase (EC 2.7.4.6), encoded by LOC103712527 or LOC103714470 or lcl_NC_052398.1_prot_XP_008797299.3_1545 or lcl_NC_052402.1_prot_XP_026663227.1_945. Rhea 25098, 25099; KEGG R00156; MetaNetX MNXR188501.